Tyrosine metabolism in Homo sapiens
Subsystem of biomass (sysbiolux/ISB705MetabolicNetworkModeling), a genome-scale metabolic model of Homo sapiens. It holds 47 reactions and 42 genes.

1. Tyrosine 3-Monooxygenase
   Oxygen + Tetrahydrobiopterin + L-Tyrosine => L-Dopa + 4a-Hydroxytetrahydrobiopterin  (cytosol)
   Genes: TH or TH or TH
   MetaNetX MNXR104986

2. 3-Hydroxy-L-Tyrosine Carboxy-Lyase, EC 4.1.1.28
   Hydrogen Ion + L-Dopa => CO2 + Dopamine  (cytosol)
   Genes: DDC
   MetaNetX MNXR94896

3. "4- (2-Aminoethyl)-1, 2-Benzenediol:Oxygen Oxidoreductase (Deaminating) (Flavin-Containing)", EC 1.4.3.21, 1.4.3.4, 1.4.9.2, 1.4.99.4
   H2O + Oxygen + Dopamine => "3,4-Dihydroxyphenylacetaldehyde" + Hydrogen peroxide + Ammonia  (cytosol)
   Genes: MAOB or AOC3 or AOC1 or AOC2 or AOC2 or MAOA
   KEGG R04300; MetaNetX MNXR94989

4. "3, 4-Dihydroxyphenylacetaldehyde:NADP+ Oxidoreductase", EC 1.2.1.5
   H2O + NADP + "3,4-Dihydroxyphenylacetaldehyde" <=> 2 Hydrogen Ion + NADPH + "3,4-Dihydroxybenzeneacetic acid"  (cytosol)
   Genes: ALDH3B2 or ALDH3B1 or ALDH3A1

5. "3, 4-Dihydroxyphenylethyleneglycol:NAD+ Oxidoreductase", EC 1.1.1.1
   Hydrogen Ion + NADH + "3,4-Dihydroxymandelaldehyde" <=> NAD + "3,4-Dihydroxyphenylglycol"  (cytosol)
   Genes: ADH6 or ADH4 or (ADH1B and ADH1A) or ADH7 or (ADH1C and ADH1A) or ADH5 or ADHFE1 or (ADH1B and ADH1C)
   KEGG R04880; MetaNetX MNXR94833

6. "3, 4-Dihydroxymandelaldehyde:NADP+ Oxidoreductase", EC 1.2.1.5
   "3,4-Dihydroxymandelaldehyde" + H2O + NADP <=> 2 Hydrogen Ion + NADPH + "3,4-Dihydroxymandelic acid"  (cytosol)
   Genes: ALDH3B1 or ALDH3B2

7. 3-Methoxy-4-Hydroxyphenylacetaldehyde:NAD+ Oxidoreductase, EC 1.2.1.5
   NAD + H2O + Homovanillin <=> 2 Hydrogen Ion + NADH + Homovanillic acid  (cytosol)
   Genes: ALDH3A1 or ALDH3B1 or ALDH3B2 or ALDH1A3
   MetaNetX MNXR94912

8. 3-Methoxy-4-Hydroxyphenylglycolaldehyde:NADP+ Oxidoreductase, EC 1.2.1.5
   H2O + NADP + 3-Methoxy-4-hydroxyphenylglycolaldehyde <=> 2 Hydrogen Ion + NADPH + Vanillylmandelic acid  (cytosol)
   Genes: ALDH3B2 or ALDH1A3 or ALDH3B1 or ALDH3A1

9. Dopamine Beta-Monooxygenase, EC 1.14.17.1
   Hydrogen Ion + Oxygen + Dopamine + Ascorbic acid => H2O + Norepinephrine + Dehydroascorbic acid  (cytosol)
   Genes: MOXD1 or DBH

10. "4-[ (1R)-2-Amino-1-Hydroxyethyl]-1, 2-Benzenediol:Oxygen Oxidoreductase (Deaminating) (Flavin-Containing)", EC 1.4.3.4
   H2O + Oxygen + Norepinephrine => "3,4-Dihydroxymandelaldehyde" + Hydrogen peroxide + Ammonia  (cytosol)
   Genes: MAOA or MAOB
   KEGG R02532; MetaNetX MNXR94988

11. "3, 4-Dihydroxymandelaldehyde:NAD+ Oxidoreductase", EC 1.2.1.5
   "3,4-Dihydroxymandelaldehyde" + NAD + H2O => 2 Hydrogen Ion + NADH + "3,4-Dihydroxymandelic acid"  (cytosol)
   Genes: ALDH3B1 or ALDH3A1 or ALDH1A3
   MetaNetX MNXR94840

12. Formaldehyde Dehydrogenase, EC 1.2.1.1
   NAD + Glutathione + Formaldehyde <=> Hydrogen Ion + NADH + S-Formylglutathione  (cytosol)
   Genes: ADH5
   MetaNetX MNXR99236

13. S-Formylglutathione Hydralase, EC 3.1.2.12
   H2O + S-Formylglutathione => Hydrogen Ion + Formic acid + Glutathione  (cytosol)
   Genes: ESD

14. Glutathione Transferase
   Glutathione + Dopamine O-Quinone <=> 5-S-Glutathionyl-Dopamine  (cytosol)
   MetaNetX MNXR103648

15. "2, 3-Dihydro-1H-Indole-5, 6-Dione Glutathione Conjugation"
   Glutathione + "2,3-Dihydro-1H-Indole-5,6-Dione" <=> "4-S-Glutathionyl-5,6-Dihydroxyindoline"  (cytosol)
   Genes: GSTM2

16. Hydrogen Peroxide Synthesis (NADPH Dependent), EC 1.6.3.1
   Hydrogen Ion + NADPH + Oxygen => NADP + Hydrogen peroxide  (cytosol)
   Genes: DUOX1 or DUOX2 or DUOX1
   KEGG R07172; MetaNetX MNXR100492

17. Steryl-Sulfatase
   H2O + "3,3-Diiodo-L-Thyronine 4-O-Sulfate" <=> Hydrogen Ion + Sulfate + "3,3-Diiodo-L-Thyronine"  (cytosol)
   MetaNetX MNXR103477

18. RE0912
   Phosphoadenosine phosphosulfate + "3,3-Diiodo-L-Thyronine" => Hydrogen Ion + "Adenosine 3',5'-diphosphate" + "3,3-Diiodo-L-Thyronine 4-O-Sulfate"  (cytosol)
   Genes: SULT4A1 or SULT1A3
   MetaNetX MNXR103478

19. Aromatic-L-Amino-Acid Decarboxylase
   Salsolinol 1-carboxylate <=> 2 Hydrogen Ion + CO2 + "1,2-Dehydrosalsolinol"  (cytosol)
   MetaNetX MNXR103576

20. Dt-Diaphorase: NAD Quinone Oxireductase
   Hydrogen Ion + NADH + "2,3-Dihydro-1H-Indole-5,6-Dione" => NAD + Leukoaminochrome  (cytosol)
   Genes: NQO1

21. Leukoaminochrome Autoxidation
   Oxygen + Leukoaminochrome => Hydrogen peroxide + "2,3-Dihydro-1H-Indole-5,6-Dione"  (cytosol)

22. Formation of Dopamine
   Hydrogen Ion + NADPH + Oxygen + Tyramine => H2O + NADP + Dopamine  (cytosol)

23. Dopamine:Amet O-Methyltransferase, EC 2.1.1.6
   Dopamine + S-Adenosylmethionine => Hydrogen Ion + 3-Methoxytyramine + S-Adenosylhomocysteine  (cytosol)
   Genes: COMT or COMT
   KEGG R04301; MetaNetX MNXR97752

24. 3-Methoxytyramine:Oxygen Oxidoreductase (Deaminating), EC 1.4.3.4
   H2O + Oxygen + 3-Methoxytyramine => Homovanillin + Hydrogen peroxide + Ammonia  (cytosol)
   Genes: MAOA or MAOB
   KEGG R04890; MetaNetX MNXR94931

25. RE1925
   3-Methoxytyramine + Acetaldehyde <=> H2O + (S)-N-Methylsalsolinol  (cytosol)
   MetaNetX MNXR103579

26. Dopamine Sulfotransferase, EC 2.8.2.1
   Dopamine + Phosphoadenosine phosphosulfate => Hydrogen Ion + "Adenosine 3',5'-diphosphate" + Dopamine 3-O-sulfate  (cytosol)
   Genes: SULT1A2 or SULT1A1 or SULT1A2 or SULT1A3 or SULT1A1 or SULT1A3 or SULT1A1 or SULT1A1 or SULT1A3 or SULT1A1
   MetaNetX MNXR97755

27. RE1918
   Dopamine + Acetaldehyde <=> H2O + (R)-Salsolinol  (cytosol)
   MetaNetX MNXR103573

28. RE1919
   Dopamine + Pyruvic acid <=> H2O + Salsolinol 1-carboxylate  (cytosol)
   MetaNetX MNXR103574

29. Peroxidase
   Dopamine + Hydrogen peroxide => 2 H2O + Dopamine O-Quinone  (cytosol)
   Genes: TPO or PRDX6
   MetaNetX MNXR103787

30. Dopamine O-Quinone Cyclization
   Dopamine O-Quinone => Hydrogen Ion + Leukoaminochrome  (cytosol)

31. Tyrosinase: Dopamine Oxidation
   Oxygen + 2 Dopamine => 2 H2O + 2 Dopamine O-Quinone  (cytosol)
   Genes: TYR

32. Noradrenaline N-Methyltransferase, EC 2.1.1.28
   Norepinephrine + S-Adenosylmethionine => Hydrogen Ion + Epinephrine + S-Adenosylhomocysteine  (cytosol)
   Genes: PNMT
   MetaNetX MNXR102001

33. "4-[ (1R)-1-Hydroxy-2- (Methylamino)Ethyl]-1, 2-Benzenediol:Oxygen Oxidoreductase (Deaminating) (Flavin-Containing)", EC 1.4.3.4
   H2O + Oxygen + Epinephrine => "3,4-Dihydroxymandelaldehyde" + Hydrogen peroxide + Methylamine  (cytosol)
   Genes: MAOA or MAOB
   MetaNetX MNXR94987

34. Methylamine Oxidase, EC 1.4.3.6
   H2O + Oxygen + Methylamine => Hydrogen peroxide + Ammonia + Formaldehyde  (cytosol)
   Genes: AOC3 or AOC1 or AOC2 or AOC2
   MetaNetX MNXR101406

35. S-Adenosyl-L-Methionine:Catechol O-Methyltransferase, EC 2.1.1.6
   Epinephrine + S-Adenosylmethionine => Hydrogen Ion + S-Adenosylhomocysteine + Metanephrine  (cytosol)
   Genes: COMTD1
   MetaNetX MNXR104268

36. S-Adenosyl-L-Methionine:Catechol O-Methyltransferase, EC 2.1.1.6
   Norepinephrine + S-Adenosylmethionine => Hydrogen Ion + S-Adenosylhomocysteine + Normetanephrine  (cytosol)
   Genes: COMT or COMTD1 or COMT
   KEGG R02534; MetaNetX MNXR104267

37. Monoamine Oxidase (L-Normetanephrine), EC 1.4.3.4
   H2O + Oxygen + Normetanephrine => 3-Methoxy-4-hydroxyphenylglycolaldehyde + Hydrogen peroxide + Ammonia  (cytosol)
   Genes: MAOA or MAOB
   MetaNetX MNXR101405

38. 3-Methoxy-4-Hydroxyphenylglycolaldehyde:NAD+ Oxidoreductase, EC 1.2.1.5
   NAD + H2O + 3-Methoxy-4-hydroxyphenylglycolaldehyde => 2 Hydrogen Ion + NADH + Vanillylmandelic acid  (cytosol)
   Genes: ALDH3B2 or ALDH1A3 or ALDH3B1 or ALDH3A1
   MetaNetX MNXR94928

39. Tyrosine:Dopa Oxidase (Dopaquinone Producing 2), EC 1.14.18.1
   2 L-Dopa + Oxygen => 2 H2O + 2 Dopaquinone  (cytosol)
   Genes: TYR
   MetaNetX MNXR104992

40. RE1915C
   L-Cysteine + Dopaquinone <=> 5-S-Cysteinyldopa  (cytosol)

41. Tyrosine:Dopa Oxidase, EC 1.14.18.1
   Oxygen + 2 L-Tyrosine => 2 L-Dopa  (cytosol)
   Genes: TYR
   MetaNetX MNXR104991

42. "Tyrosine Transaminase, Mitochondrial", EC 2.6.1.5
   Oxoglutaric acid + L-Tyrosine <=> 4-Hydroxyphenylpyruvic acid + L-Glutamic acid  (mitochondrion)
   Genes: TAT or GOT2

43. Tyrosine Transaminase, EC 2.6.1.1, 2.6.1.5, 2.6.1.57, 2.6.1.9
   Oxoglutaric acid + L-Tyrosine <=> 4-Hydroxyphenylpyruvic acid + L-Glutamic acid  (cytosol)
   Genes: TAT or GOT2
   KEGG R00734; MetaNetX MNXR105000

44. 4-Hydroxyphenylpyruvate:Oxygen Oxidoreductase, EC 1.13.11.27
   Oxygen + 4-Hydroxyphenylpyruvic acid => CO2 + Homogentisic acid  (cytosol)
   Genes: HPD
   KEGG R02521; MetaNetX MNXR94843

45. "Homogentisate:Oxygen 1, 2-Oxidoreductase (Decyclizing)", EC 1.13.11.5
   Oxygen + Homogentisic acid => Hydrogen Ion + Maleylacetoacetic acid  (cytosol)
   Genes: HGD
   KEGG R02519; MetaNetX MNXR100628

46. Maleylacetoacetate Isomerase, EC 5.2.1.2
   Maleylacetoacetic acid => 4-Fumarylacetoacetic acid  (cytosol)
   Genes: GSTZ1 or GSTZ1 or GSTZ1
   KEGG R03181; MetaNetX MNXR101325

47. Fumarylacetoacetase, EC 3.7.1.2
   H2O + 4-Fumarylacetoacetic acid => Hydrogen Ion + Acetoacetic acid + Fumaric acid  (cytosol)
   Genes: FAH
   KEGG R01364; MetaNetX MNXR99706